Lysine degradation - Bacillus subtilis subsp. spizizenii W23
KEGG pathway bss00310
Organism: Bacillus subtilis subsp. spizizenii W23 (Prokaryotes > Bacteria > Bacilli > Bacillus)
Genes are placed on KEGG's reference pathway by orthology. The organism may not use every step.
Class: Metabolism > Amino acid metabolism

[Reactions]
5-Aminopentanoate <=> 5-Oxopentanoate. 5-Aminopentanoate + 2-Oxoglutarate <=> 5-Oxopentanoate + L-Glutamate (R02274, EC 2.6.1.48). Catalysed by 4-aminobutyrate aminotransferase / (S)-3-amino-2-methylpropionate transaminase / 5-aminovalerate transaminase: gabT (BSUW23_02015).
5-Oxopentanoate <=> Glutarate. 5-Oxopentanoate + NAD+ + H2O <=> Glutarate + NADH + H+ (R02401, EC 1.2.1.20). Catalysed by succinate-semialdehyde dehydrogenase / glutarate-semialdehyde dehydrogenase: gabD (BSUW23_02020).
Acetoacetyl-CoA => Acetyl-CoA. 2 Acetyl-CoA <=> CoA + Acetoacetyl-CoA (R00238, EC 2.3.1.9). Catalysed by acetyl-CoA C-acetyltransferase: mmgA (BSUW23_11950), yhfS (BSUW23_05240).
L-Lysine <=> D-Lysine (R00460, EC 5.1.1.10). Catalysed by amino-acid racemase: racX (BSUW23_16920).
[Dihydrolipoyllysine-residue succinyltransferase] S-glutaryldihydrolipoyllysine => Glutaryl-CoA. Glutaryl-CoA + Enzyme N6-(dihydrolipoyl)lysine <=> CoA + [Dihydrolipoyllysine-residue succinyltransferase] S-glutaryldihydrolipoyllysine (R02571, EC 2.3.1.61). Catalysed by 2-oxoglutarate dehydrogenase E2 component (dihydrolipoamide succinyltransferase): odhB (BSUW23_10345).
Enzyme N6-(dihydrolipoyl)lysine => Enzyme N6-(lipoyl)lysine. Enzyme N6-(dihydrolipoyl)lysine + NAD+ <=> Enzyme N6-(lipoyl)lysine + NADH + H+ (R07618, EC 1.8.1.4). Catalysed by dihydrolipoyl dehydrogenase: lpdV (BSUW23_11895), acoL (BSUW23_04105), pdhD (BSUW23_07515).
L-Lysine <=> (3S)-3,6-Diaminohexanoate (R00461, EC 5.4.3.2). Catalysed by lysine 2,3-aminomutase: kamA (BSUW23_10535).
Acetoacetate + Butanoyl-CoA => Acetoacetyl-CoA. Butanoyl-CoA + Acetoacetate <=> Butanoic acid + Acetoacetyl-CoA (R01365, EC 2.8.3.9). Catalysed by acetate CoA/acetoacetate CoA-transferase alpha subunit: yodS (BSUW23_10555); acetate CoA/acetoacetate CoA-transferase beta subunit: yodR (BSUW23_10550).
D-Lysine <=> 6-Amino-2-oxohexanoate. D-Lysine + 2-Oxo acid <=> 6-Amino-2-oxohexanoate + D-Amino acid (R02851, EC 2.6.1.21). Catalysed by D-alanine transaminase: dat (BSUW23_04885).
4-Trimethylammoniobutanal => 4-Trimethylammoniobutanoate. 4-Trimethylammoniobutanal + NAD+ + H2O <=> 4-Trimethylammoniobutanoate + NADH + H+ (R03283, EC 1.2.1.3). Catalysed by aldehyde dehydrogenase (NAD+): ywdH (BSUW23_18755), aldX (BSUW23_19900), dhaS (BSUW23_10320), aldY (BSUW23_19270).
